blankName (saracardoso/Metabolic_Models): Fatty acid oxidation (part 3 of 3)
Organism: Homo sapiens
455 reactions and 65 genes.

reaction | equation | compartment | EC | gene rule | PMID
MAR03404: RE3120R | (5Z,8Z,11Z,14Z,17Z)-eicosapentaenoyl-CoA + H+ + malonyl-CoA -> CO2 + CoA + 3-oxo-docosa-7,10,13,16,19-all-cis-pentaenoyl-CoA | endoplasmic reticulum | 1.2.1.48 | ELOVL5 or ELOVL1 or ELOVL6 or ELOVL2 | 10970790
MAR03405: RE3121R | H+ + NADPH + 3-oxo-docosa-7,10,13,16,19-all-cis-pentaenoyl-CoA <-> NADP+ + 3(S)-hydroxy-docosa-7,10,13,16,19-all-cis-pentaenoyl-CoA | endoplasmic reticulum | 6.2.1.24 | ELOVL1 | 10970790
MAR03410: RE3122R | 3(S)-hydroxy-docosa-7,10,13,16,19-all-cis-pentaenoyl-CoA <-> H2O + 2-trans-7,10,13,16,19-all-cis-docosahexaenoyl-CoA | endoplasmic reticulum | 1.2.1.48 | ELOVL1 | 10970790
MAR03403: RE3119R | H+ + NADPH + 2-trans-7,10,13,16,19-all-cis-docosahexaenoyl-CoA <-> (7Z,10Z,13Z,16Z,19Z)-docosapentaenoyl-CoA + NADP+ | endoplasmic reticulum | 1.14.11.18 | ELOVL1 | 10970790
MAR03437: RE3147C | (4Z,7Z,10Z,13Z,16Z,19Z)-docosahexaenoyl-CoA + 3 H+ + NADPH -> (7Z,10Z,13Z,16Z)-docosatetraenoyl-CoA + NADP+ | cytosol | - | - | 10970790 Closed in the default model.
MAR03439: RE3148C | (7Z,10Z,13Z,16Z)-docosatetraenoyl-CoA + malonyl-CoA -> 3-oxo-tetracosa-9,12,15,18,21-all-cis-pentaenoyl-CoA + CO2 + CoA + H+ | cytosol | - | ELOVL5 or ELOVL4 or ELOVL6 or ELOVL2 | 10970790 Closed in the default model.
MAR03438: RE3147R | (4Z,7Z,10Z,13Z,16Z,19Z)-docosahexaenoyl-CoA + 3 H+ + NADPH <-> (7Z,10Z,13Z,16Z)-docosatetraenoyl-CoA + NADP+ | endoplasmic reticulum | - | ELOVL1 | 10970790
MAR03485: RE3161R | H+ + linoleoyl-CoA + malonyl-CoA -> CO2 + CoA + 3-oxoeicosa-cis,cis-11,14-dienoyl-CoA | endoplasmic reticulum | - | ELOVL5 or ELOVL1 or ELOVL6 or ELOVL2 | 10970790
MAR03487: RE3162R | H+ + NADPH + 3-oxoeicosa-cis,cis-11,14-dienoyl-CoA <-> NADP+ + (3S)-hydroxy-eicosa-cis,cis-11,14-dienoyl-CoA | endoplasmic reticulum | - | ELOVL1 | 10970790
MAR03490: RE3163R | (3S)-hydroxy-eicosa-cis,cis-11,14-dienoyl-CoA <-> H2O + trans,cis,cis-2,11,14-eicosatrienoyl-CoA | endoplasmic reticulum | - | ELOVL1 | 10970790
MAR03492: RE3164R | H+ + NADPH + trans,cis,cis-2,11,14-eicosatrienoyl-CoA <-> (11Z,14Z)-eicosadienoyl-CoA + NADP+ | endoplasmic reticulum | - | ELOVL1 | 10970790
MAR03494: RE3165R | dihomo-gamma-linolenoyl-CoA + H+ + malonyl-CoA -> CO2 + CoA + 3-oxo-docosa-cis,cis,cis-10,13,16-trienoyl-CoA | endoplasmic reticulum | - | ELOVL5 or ELOVL1 or ELOVL6 or ELOVL2 | 10970790
MAR03495: RE3166R | H+ + NADPH + 3-oxo-docosa-cis,cis,cis-10,13,16-trienoyl-CoA <-> NADP+ + 3(S)-hydroxy-10,13,16-all-cis-docosatrienoyl-CoA | endoplasmic reticulum | 6.2.1.3 | ELOVL1 | 10970790
MAR03496: RE3167R | 3(S)-hydroxy-10,13,16-all-cis-docosatrienoyl-CoA <-> H2O + trans,cis,cis,cis-2,10,13,16-docosatetraenoyl-CoA | endoplasmic reticulum | 1.3.1.70 | ELOVL1 | 10970790
MAR03497: RE3168R | H+ + NADPH + trans,cis,cis,cis-2,10,13,16-docosatetraenoyl-CoA <-> 10,13,16-docosatrienoyl-CoA + NADP+ | endoplasmic reticulum | 2.3.1.16 | ELOVL1 | 10970790
MAR04438: Transport of 2-Methylcrotonoyl Coenzyme A into Cytosol | tiglyl-CoA [mitochondria] <-> tiglyl-CoA [cytosol] | several | - | DBI | 20511713, 11859412, 16908521, 8001684
MAR04439: Transport of (R)-3-Hydroxybutanoyl Coenzyme A into Cytosol | (R)-3-hydroxybutanoyl-CoA [mitochondria] <-> (R)-3-hydroxybutanoyl-CoA [cytosol] | several | - | DBI | 20511713, 11859412, 16908521, 8001684
MAR04463: Transport of Decenoyl Carnitine into Extra Cellular Space | Decenoyl Carnitine [cytosol] -> Decenoyl Carnitine [extracellular] | several | - | - | 19720082 Closed in the default model.
MAR04659: Transport of Butyryl Carnitine into the Extra Cellular Space | O-butanoylcarnitine [cytosol] -> O-butanoylcarnitine [extracellular] | several | 1.1.1.62 | - | 19720082 Closed in the default model.
MAR04751: Transport of Octenoyl Carnitine into the Extra Cellular Space | Octenoyl Carnitine [cytosol] -> Octenoyl Carnitine [extracellular] | several | - | - | 12828998 Closed in the default model.
MAR04753: Transport of Octanoyl Carnitine into the Extra Cellular Space | L-octanoylcarnitine [cytosol] -> L-octanoylcarnitine [extracellular] | several | - | - | 19720082 Closed in the default model.
MAR04783: Transport of Decanoate (N-C10:0) into the E.R. by Diffusion | decanoic acid [cytosol] <-> decanoic acid [endoplasmic reticulum] | several | - | - | 20086080, 16829065, 19801636, 10446294
MAR06348: Fatty Acid Omega Oxidation (Mc10->W-Ohmc10), Endoplasmatic Reticulum | H+ + NADPH + O2 + decanoic acid -> H2O + NADP+ + W-Hydroxydecanoicacid | endoplasmic reticulum | - | CYP4F2 and CYP4F3 | -
MAR06724: Transport of W-Hydroxydecanoic Acid by Diffusion | W-Hydroxydecanoicacid [endoplasmic reticulum] <-> W-Hydroxydecanoicacid [cytosol] | several | - | - | 10331655, 11478366
MAR06376: Fatty Acid Omega Oxidation (W-Ohmc10->Dc10) | H2O + 2 NAD+ + W-Hydroxydecanoicacid -> 3 H+ + 2 NADH + Sebacicacid | cytosol | - | ALDH3A2 and ADH5 | -
MAR06804: Activation of Sebacic Acidd | ATP + CoA + Sebacicacid -> AMP + PPi + Sebacoyl Coenzyme A | cytosol | - | - | 16103133 Closed in the default model.
MAR04798: Transport of Dodecenoyl Carnitine into Extra Cellular Space | Dodecenoyl Carnitine [cytosol] -> Dodecenoyl Carnitine [extracellular] | several | - | - | 20026021 Closed in the default model.
MAR04801: Transport of Decadienoyl Carnitine into the Extra Cellular Space | Decadienoyl Carnitine [cytosol] -> Decadienoyl Carnitine [extracellular] | several | - | - | 21215187 Closed in the default model.
MAR04805: Absorption Or Uptake of 13-Docosenoic Acid into Cells | ATP [cytosol] + cis-erucic acid [extracellular] + CoA [cytosol] -> AMP [cytosol] + PPi [cytosol] + 13-Docosenoyl Coenzyme A [cytosol] | several | - | SLC27A5 or SLC27A6 or SLC27A1 or SLC27A2 or SLC27A3 or SLC27A4 | 16868315, 17901542, 16357361, 17495600
MAR04807: Transport of Docosanoic Acid by Diffusion | behenic acid [cytosol] -> behenic acid [endoplasmic reticulum] | several | - | - | 10331655, 11478365 Closed in the default model.
MAR05425: Fatty Acid Omega Oxidation by Hydroxylases (C22->C22Dc), Endoplasmatic Reticulum | behenic acid + 2 H+ + 3 NADPH + 3 O2 -> 4 H2O + 3 NADP+ + Docosanedioicacid | endoplasmic reticulum | - | CYP4F2 and CYP4F3 | 15716582, 19783438 Closed in the default model.
MAR04809: Transport of Docosanedioic Acid by Diffusion | Docosanedioicacid [endoplasmic reticulum] -> Docosanedioicacid [cytosol] | several | - | - | 10331655, 11478366 Closed in the default model.
MAR04813: Excretion of Docosanedioic Acid | Docosanedioicacid [cytosol] <-> Docosanedioicacid [extracellular] | several | - | - | 15716582
MAR05427: Fatty Acid Omega Oxidation (C22->W-Ohc22), Endoplasmatic Reticulum | behenic acid + NADPH + O2 -> H2O + NADP+ + W-Hydroxydocosanoicacid | endoplasmic reticulum | - | CYP4F2 and CYP4F3 | 15716582, 19783438
MAR06769: Transport of W-Hydroxydocosanoic Acid by Diffusion | W-Hydroxydocosanoicacid [endoplasmic reticulum] <-> W-Hydroxydocosanoicacid [cytosol] | several | - | - | 10331655, 11478366
MAR06350: Fatty Acid Omega Oxidation (W-Ohc22->C22Dc) | H2O + 2 NAD+ + W-Hydroxydocosanoicacid -> 2 H+ + 2 NADH + Docosanedioicacid | cytosol | - | ALDH3A2 and ADH5 | 15716582
MAR04968: Fatty Acid Beta Oxidation (C10:1->C8:0), Peroxisomal | (2E)-decenoyl-CoA + CoA + H2O + NAD+ -> acetyl-CoA + H+ + NADH + octanoyl-CoA | peroxisome | - | ACAA1 and EHHADH and HSD17B4 | 20558530
MAR05069: Fatty Acid Beta Xoidation (C12:1->C10), Peroxisomal | (2E)-dodecenoyl-CoA + CoA + H2O + NAD+ -> acetyl-CoA + decanoyl-CoA + H+ + NADH | peroxisome | - | ACAA1 and EHHADH and HSD17B4 | 10709653, 11296696, 11330072, 16766224
MAR05186: Fatty Acid Alpha Oxidation (2-Hydroxyphytanoyl Coenzyme A) (NADP), Peroxisomal | 2-hydroxyphytanoyl-CoA + H2O + NADP+ -> formyl-CoA + 2 H+ + NADPH + pristanic acid | peroxisome | - | ALDH3A2 and HACL1 | 11356164, 8144536
MAR05187: Fatty Acid Alpha Oxidation (2-Hydroxyphytanoyl Coenzyme A) (NAD), Peroxisomal | 2-hydroxyphytanoyl-CoA + H2O + NAD+ -> formyl-CoA + 2 H+ + NADH + pristanic acid | peroxisome | - | ALDH3A2 and HACL1 | 11591435
MAR05341: Fatty Acid Omega Oxidation (C16->W-Ohc16), Endoplasmatic Reticulum | H+ + NADPH + O2 + palmitate -> H2O + NADP+ + 16-hydroxyhexadecanoic acid | endoplasmic reticulum | - | CYP4F2 and CYP4F3 | 4703570, 9827430, 15060085 Closed in the default model.
MAR06773: Transport of W-Hydroxypalmitic Acid by Diffusion | 16-hydroxyhexadecanoic acid [endoplasmic reticulum] -> 16-hydroxyhexadecanoic acid [cytosol] | several | - | - | 10331655, 11478366 Closed in the default model.
MAR06349: Fatty Acid Omega Oxidation (W-Ohc16->C16Dc) | 16-hydroxyhexadecanoic acid + H2O + 2 NAD+ -> 3 H+ + 2 NADH + Hexadecanediocacid | cytosol | - | ALDH3A2 and ADH5 | 15060085, 4062873
MAR06498: Transport of Hexadecanedioc Acid by Diffusion | Hexadecanediocacid [cytosol] <-> Hexadecanediocacid [endoplasmic reticulum] | several | - | - | 10331655, 11478366
MAR05334: Fatty Acid Activation (C16Dc), Endoplasmatic Reticulum | ATP + CoA + Hexadecanediocacid -> AMP + PPi + Hexadecanedioyl Coenzyme A | endoplasmic reticulum | - | ACSL5 | 15060085, 4062873
MAR06499: Transport of Hexadecanedioyl Coa | Hexadecanedioyl Coenzyme A [endoplasmic reticulum] <-> Hexadecanedioyl Coenzyme A [cytosol] | several | - | DBI | 20511713, 11859412, 16908521, 8001684
MAR06502: Transport of Hexadecanedioyl Coa | Hexadecanedioyl Coenzyme A [endoplasmic reticulum] -> Hexadecanedioyl Coenzyme A [peroxisome] | several | - | DBI | 20511713, 11859412, 16908521, 8001684
MAR05331: Fatty Acid Beta Oxidation (C16Dc->C14Dc), Peroxisomal | CoA + H2O + NAD+ + O2 + Hexadecanedioyl Coenzyme A -> acetyl-CoA + H+ + H2O2 + NADH + Tetradecanedioyl Coenzyme A | peroxisome | - | ACAA1 and EHHADH and HSD17B4 and ACOX1 | 15060085, 9827430
MAR05182: Fatty Acid Beta Oxidation (C14Dc->C12Dc), Peroxisomal | CoA + H2O + NAD+ + O2 + Tetradecanedioyl Coenzyme A -> acetyl-CoA + H+ + H2O2 + NADH + Dodecanedioyl Coenzyme A | peroxisome | - | ACAA1 and EHHADH and HSD17B4 and ACOX1 | 15060085, 9827430, 12651823
MAR04509: Thioesterification of Dodecanedioyl Coenzyme A for Release into Cytosol | H2O + Dodecanedioyl Coenzyme A -> CoA + H+ + Dodecanedioic Acid | peroxisome | - | ACOT8 | 15007068, 18538142, 16141203
MAR04515: Transport of Dodecanedioic Acid by Diffusion | Dodecanedioic Acid [peroxisome] <-> Dodecanedioic Acid [cytosol] | several | - | - | 20086080, 16829065, 19801636, 10446294
MAR04511: Activation of Dodecanedioic Acid | ATP + CoA + Dodecanedioic Acid -> AMP + PPi + Dodecanedioyl Coenzyme A | cytosol | - | - | 16103133 Closed in the default model.
MAR05100: Fatty Acid Beta Oxidation (C12Dc->C10Dc), Peroxisomal | CoA + H2O + NAD+ + O2 + Dodecanedioyl Coenzyme A -> acetyl-CoA + H+ + H2O2 + NADH + Sebacoyl Coenzyme A | peroxisome | - | ACAA1 and EHHADH and HSD17B4 and ACOX1 | 15060085, 9827430, 20543534
MAR05026: Fatty Acid Beta Oxidation (C10Dc->C8Dc) | CoA + H2O + NAD+ + O2 + Sebacoyl Coenzyme A -> acetyl-CoA + H+ + H2O2 + NADH + Suberyl Coenzyme A | peroxisome | - | ACAA1 and EHHADH and HSD17B4 and ACOX1 | 15060085, 9827430
MAR06345: Fatty Acid Beta Oxidation (C8Dc->C6Dc), Peroxisomal | CoA + H2O + NAD+ + O2 + Suberyl Coenzyme A -> acetyl-CoA + H+ + H2O2 + NADH + Adipoyl Coenzyme A | peroxisome | - | ACAA1 and EHHADH and HSD17B4 and ACOX1 | 15060085, 9827430
MAR04445: Production of Adipoyl Carnitine | L-carnitine + Adipoyl Coenzyme A <-> CoA + Adipoyl Carnitine | peroxisome | - | CROT | 15060085, 18264800, 20560540
MAR04447: Thioesterification of Adipoyl Coenzyme A for Release into Cytosol | H2O + Adipoyl Coenzyme A -> CoA + H+ + Adipic Acid | peroxisome | - | ACOT8 | 15007068, 18538142, 16141203
MAR04443: Transport into Cytosol (Diffusion) | Adipic Acid [peroxisome] <-> Adipic Acid [cytosol] | several | - | - | 20086080, 16829065, 19801636, 10446294
MAR04441: Activation of Adipic Acid for Formation of Adipoyl Carnitine | ATP + CoA + Adipic Acid -> AMP + PPi + Adipoyl Coenzyme A | cytosol | - | - | 16103133 Closed in the default model.
MAR06285: Fatty Acid Beta Oxidation (C6Dc->C4Dc), Peroxisomal | CoA + H2O + NAD+ + O2 + Adipoyl Coenzyme A -> acetyl-CoA + H+ + H2O2 + NADH + succinyl-CoA | peroxisome | - | ACAA1 and EHHADH and HSD17B4 and ACOX1 | 15060085, 9827430
MAR06847: Production of Succinyl Carnitine | L-carnitine + succinyl-CoA <-> CoA + Succinyl Carnitine | peroxisome | - | CROT | 15060085, 18264800, 20560540
MAR06852: Thioesterification of Succinyl Coenzyme A for Release into Cytosol | H2O + succinyl-CoA -> CoA + H+ + succinate | peroxisome | - | ACOT8 or ACOT4 | 15007068, 18538142, 16141203
MAR11529: Formation of 3-Hydroxy-Adipoyl Coa | H2O + O2 + Adipoyl Coenzyme A -> H2O2 + 3-Hydroxy-Adipoyl Coenzyme A | peroxisome | 1.3.3.6, 4.2.1.17 | (EHHADH and ACOX1) or (ECH1 and ACOX1) | 2739576
MAR11530: Formation of 3-Hydroxy-Adipate | H2O + 3-Hydroxy-Adipoyl Coenzyme A -> CoA + H+ + 3-Hydroxy-Adipate | peroxisome | - | - | 2739576
MAR06777: Thioesterification of Suberyl Coenzyme A for Release into Cytosol | H2O + Suberyl Coenzyme A -> CoA + H+ + Suberic Acid | peroxisome | - | ACOT8 | 15007068, 18538142, 16141203
MAR06821: Transport of Suberic Acid into Cytosol (Diffusion) | Suberic Acid [peroxisome] <-> Suberic Acid [cytosol] | several | - | - | 20086080, 16829065, 19801636, 10446294
MAR06833: Activation of Suberic Acid for Formation of Suberyl Carnitine | ATP + CoA + Suberic Acid -> AMP + PPi + Suberyl Coenzyme A | cytosol | - | - | 16103133 Closed in the default model.
MAR06832: Production of Suberyl Carnitine | L-carnitine + Suberyl Coenzyme A <-> CoA + Suberyl Carnitine | peroxisome | - | CROT | 15060085, 18264800, 20560540
MAR11539: Formation of 3-Hydoxy-Suberyl Coa | H2O + O2 + Suberyl Coenzyme A -> H2O2 + 3-Hydoxy-Suberyl Coenzyme A | peroxisome | 1.3.3.6, 4.2.1.17 | (EHHADH and ACOX1) or (ECH1 and ACOX1) | -
MAR11540: Formation of 3-Hydoxy-Suberic Acid | H2O + 3-Hydoxy-Suberyl Coenzyme A -> CoA + H+ + 3-Hydoxy-Suberic Acid | peroxisome | - | - | -
MAR06809: Production of Sebacoyl Carnitine | L-carnitine + Sebacoyl Coenzyme A <-> CoA + Sebacoyl Carnitine | peroxisome | - | CROT | 15060085, 18264800, 20560540
MAR06810: Thioesterification of Sebacoylcoa for Release into Cytosol | H2O + Sebacoyl Coenzyme A -> CoA + H+ + Sebacicacid | peroxisome | - | ACOT8 | 15007068, 18538142, 16141203 Closed in the default model.
MAR06805: Transport of Sebacic Acid into Cytosol (Diffusion) | Sebacicacid [peroxisome] -> Sebacicacid [cytosol] | several | - | - | 20086080, 16829065, 19801636, 10446294 Closed in the default model.
MAR11534: Formation of 3-Hydroxy-Sebacoyl Coa | H2O + O2 + Sebacoyl Coenzyme A -> H2O2 + 3-Hydroxy-Sebacoyl Coenzyme A | peroxisome | 1.3.3.6, 4.2.1.17 | (EHHADH and ACOX1) or (ECH1 and ACOX1) | 8295400, 14708889, 1444166
MAR11535: Formation of 3-Hydroxy-Sebacic Acid | H2O + 3-Hydroxy-Sebacoyl Coenzyme A -> CoA + H+ + 3-Hydroxy-Sebacic Acid | peroxisome | - | - | 8295400, 14708889, 1444166
MAR05106: Production of Dodecanedioyl Carnitine | L-carnitine + Dodecanedioyl Coenzyme A <-> CoA + Dodecanedioyl Carnitine | peroxisome | - | CROT | 15060085, 18264800, 20560540
MAR05343: Fatty Acid Beta Oxidation (C17->C15), Mitochondrial | CoA + FAD + H2O + heptadecanoyl-CoA + NAD+ -> acetyl-CoA + FADH2 + H+ + NADH + pentadecanoyl-CoA | mitochondria | - | ACADVL and HADHA and HADHB | 18391478
MAR00755: Beta Oxidation of Long Chain Fatty Acid (Odd Chain) | 6 CoA + 6 FAD + 6 H2O + 6 NAD+ + pentadecanoyl-CoA -> 6 acetyl-CoA + 6 FADH2 + 6 H+ + 6 NADH + propanoyl-CoA | mitochondria | 1.3.99.3 | ACADM or ACADS | 2565344
MAR05185: Fatty Acid Beta Oxidation (C15->C13), Mitochondrial | CoA + FAD + H2O + NAD+ + pentadecanoyl-CoA -> acetyl-CoA + FADH2 + H+ + NADH + Tridecanoyl Coenzyme A | mitochondria | - | ACADVL and HADHA and HADHB | 18391478
MAR05110: Fatty Acid Beta Oxidation (C13->C11), Mitochondrial | CoA + FAD + H2O + NAD+ + Tridecanoyl Coenzyme A -> acetyl-CoA + FADH2 + H+ + NADH + Undecanoyl Coenzyme A | mitochondria | - | ACADVL and HADHA and HADHB | 18391478
MAR05030: Fatty Acid Beta Oxidation (C11->C9), Mitochondrial | CoA + FAD + H2O + NAD+ + Undecanoyl Coenzyme A -> acetyl-CoA + FADH2 + H+ + NADH + Nonanoyl Coenzyme A | mitochondria | - | ACADM and ECHS1 and HADH and ACAA2 | 18391478
MAR06347: Fatty Acid Beta Oxidation (C9->C7), Mitochondrial | CoA + FAD + H2O + NAD+ + Nonanoyl Coenzyme A -> acetyl-CoA + FADH2 + H+ + NADH + Heptanoyl Coenzyme A | mitochondria | - | ACADM and ECHS1 and HADH and ACAA2 | 18391478
MAR06319: Fatty Acid Beta Oxidation (C7->C5), Mitochondrial | CoA + FAD + H2O + NAD+ + Heptanoyl Coenzyme A -> acetyl-CoA + FADH2 + H+ + NADH + Pentanoyl Coenzyme A | mitochondria | - | ACADM and ECHS1 and HADH and ACAA2 | 18391478
MAR05988: Fatty Acid Beta Oxidation (C5->C3), Mitochondrial | CoA + FAD + H2O + NAD+ + Pentanoyl Coenzyme A -> acetyl-CoA + FADH2 + H+ + NADH + propanoyl-CoA | mitochondria | - | ACADS and ECHS1 and HADH and ACAA2 | 10200137
MAR05356: Fatty Acid Beta Oxidation (C18:2->C16:2), Mitochondrial | CoA + FAD + H2O + linoleoyl-CoA + NAD+ -> acetyl-CoA + FADH2 + H+ + NADH + 7,10-Hexadecadienoyl Coenzyme A | mitochondria | - | ACADVL and HADHA and HADHB | -
MAR05191: Fatty Acid Beta Oxidation (C16:2->C14:2), Mitochondrial | CoA + FAD + H2O + NAD+ + 7,10-Hexadecadienoyl Coenzyme A -> acetyl-CoA + FADH2 + H+ + NADH + 5,8-Tetradecadienoyl Coenzyme A | mitochondria | - | ACADVL and HADHA and HADHB | 20195903, 20490924, 17143551
MAR05357: Fatty Acid Beta Oxidation (C18:2->C18:2Oh), Mitochondrial | FAD + H2O + linoleoyl-CoA -> FADH2 + 3-Hydroxyoctadecadienoyl Coenzyme A | mitochondria | - | ACADVL and HADHA | 9510849
MAR06688: Transport of 3-Hydroxyoctadecadienoyl Coenzyme A from Mitochondria into Cytosol | 3-Hydroxyoctadecadienoyl Coenzyme A [mitochondria] <-> 3-Hydroxyoctadecadienoyl Coenzyme A [cytosol] | several | - | DBI | 20511713, 11859412, 16908521, 8001684
MAR05380: Fatty Acid Beta Oxidation (C22:5->C22:6), Mitochondrial | (4Z,7Z,10Z,13Z,16Z)-docosapentaenoyl-CoA + FAD -> FADH2 + 2,4,7,10,13,16-Docosahexenoyl Coenzyme A | mitochondria | - | ACADVL | 17374501
MAR05404: Fatty Acid Beta Oxidation (C22:6->C22:5), Mitochondrial | H+ + NADPH + 2,4,7,10,13,16-Docosahexenoyl Coenzyme A -> NADP+ + 3,7,10,13,16-Docosapentenoyl Coenzyme A | mitochondria | - | DECR1 | 7818482
MAR05383: Isomerization (C22:5), Mitochondrial | 3,7,10,13,16-Docosapentenoyl Coenzyme A -> 2,7,10,13,16-Docosapentenoyl Coenzyme A | mitochondria | - | ECI1 | 15351645
MAR05378: Fatty Acid Beta Oxidation (C22:5->C20:4), Mitochondrial | CoA + H2O + NAD+ + 2,7,10,13,16-Docosapentenoyl Coenzyme A -> acetyl-CoA + H+ + NADH + 5,8,11,14-Eicosatetraenoyl Coenzyme A | mitochondria | - | HADHA and HADHB | 20195903, 20490924, 17143551
MAR05373: Fatty Acid Beta Oxidation (C20:4->C18:4), Mitochondrial | CoA + FAD + H2O + NAD+ + 5,8,11,14-Eicosatetraenoyl Coenzyme A -> acetyl-CoA + FADH2 + H+ + NADH + 3,6,9,12-Octadecatetraenoyl Coenzyme A | mitochondria | - | ACADVL and HADHA and HADHB | 20195903, 20490924, 17143551
MAR05367: Isomerization of (C18:4), Mitochondrial | 3,6,9,12-Octadecatetraenoyl Coenzyme A -> 2,6,9,12-Octadecatetraenoyl Coenzyme A | mitochondria | - | ECI1 | 15351645
MAR05360: Fatty Acid Beta Oxidation (C18:4->C16:3), Mitochondrial | CoA + H2O + NAD+ + 2,6,9,12-Octadecatetraenoyl Coenzyme A -> acetyl-CoA + H+ + NADH + 4,7,10-Hexadecatrienoyl Coenzyme A | mitochondria | - | HADHA and HADHB | 20195903, 20490924, 17143551
MAR05408: Fatty Acid Beta Oxidation (C22:6->C22:7), Mitochondrial | (4Z,7Z,10Z,13Z,16Z,19Z)-docosahexaenoyl-CoA + FAD -> FADH2 + 2,4,7,10,13,16,19-Docosaheptenoyl Coenzyme A | mitochondria | - | ACADVL | 17374501
MAR05412: Fatty Acid Beta Oxidation (C22:7->C22:6), Mitochondrial | H+ + NADPH + 2,4,7,10,13,16,19-Docosaheptenoyl Coenzyme A -> NADP+ + 3,7,10,13,16,19-Docosahexenoyl Coenzyme A | mitochondria | - | DECR1 | 7818482
MAR05410: Isomerization (C22:6), Mitochondrial | 3,7,10,13,16,19-Docosahexenoyl Coenzyme A -> 2,7,10,13,16,19-Docosahexenoyl Coenzyme A | mitochondria | - | ECI1 | 15351645
MAR05403: Fatty Acid Beta Oxidation (C22:6->C20:5), Mitochondrial | CoA + H2O + NAD+ + 2,7,10,13,16,19-Docosahexenoyl Coenzyme A -> acetyl-CoA + H+ + NADH + 5,8,11,14,17-Eicosapentenoyl Coenzyme A | mitochondria | - | ACADVL and HADHA and HADHB | 20195903, 20490924, 17143551
MAR05376: Fatty Acid Beta Oxidation (C20:5->C18:5), Mitochondrial | CoA + FAD + H2O + NAD+ + 5,8,11,14,17-Eicosapentenoyl Coenzyme A -> acetyl-CoA + FADH2 + H+ + NADH + 3,6,9,12,15-Octadecapentenoyl Coenzyme A | mitochondria | - | ACADVL and HADHA and HADHB | 20195903, 20490924, 17143551
MAR05370: Isomerization (C18:5), Mitochondrial | 3,6,9,12,15-Octadecapentenoyl Coenzyme A -> 2,6,9,12,15-Octadecapentenoyl Coenzyme A | mitochondria | - | ECI1 | 15351645
MAR05369: Fatty Acid Beta Oxidation (C18:5->C16:4), Mitochondrial | CoA + H2O + NAD+ + 2,6,9,12,15-Octadecapentenoyl Coenzyme A -> acetyl-CoA + H+ + NADH + 4,7,10,13-Hexadecatetraenoyl Coenzyme A | mitochondria | - | ACADVL and HADHA and HADHB | 20195903, 20490924, 17143551
MAR11752: Hydrolysis of 5, 8, 11, 14, 17-Eicosapentenoylcoa to 5, 8, 11, 14, 17-Eicosapentenoic Acid | H2O + 5,8,11,14,17-Eicosapentenoyl Coenzyme A -> CoA + H+ + 5,8,11,14,17-Eicosapentenoic Acid | mitochondria | 3.1.2.2 | ACOT7 or ACOT8 or ACOT13 or ACOT2 | 11755680 Closed in the default model.
MAR05428: Fatty Acid Beta Oxidation (C24:1->C22:1), Peroxisomal | (15Z)-tetracosenoyl-CoA + CoA + H2O + NAD+ + O2 -> acetyl-CoA + H+ + H2O2 + NADH + 13-Docosenoyl Coenzyme A | peroxisome | - | ACAA1 and EHHADH and HSD17B4 and ACOX1 | 20626744
MAR05377: Fatty Acid Beta Oxidation (C22:1->C20:1), Peroxisomal | CoA + H2O + NAD+ + O2 + 13-Docosenoyl Coenzyme A -> acetyl-CoA + H+ + H2O2 + NADH + 11-Eicosenoyl Coenzyme A | peroxisome | - | ACAA1 and EHHADH and HSD17B4 and ACOX1 | 20626744
MAR05372: Fatty Acid Beta Xoidation (C20:1->C18:1), Peroxisomal | CoA + H2O + NAD+ + O2 + 11-Eicosenoyl Coenzyme A -> acetyl-CoA + H+ + H2O2 + NADH + 9-Octadecenoyl Coenzyme A | peroxisome | - | ACAA1 and EHHADH and HSD17B4 and ACOX1 | 20626744, 3821403
MAR05350: Fatty Acid Beta Xoidation (C18:1->C16:1), Peroxisomal | CoA + H2O + NAD+ + O2 + 9-Octadecenoyl Coenzyme A -> acetyl-CoA + H+ + H2O2 + NADH + 7-Hexadecenoyl Coenzyme A | peroxisome | - | ACAA1 and EHHADH and HSD17B4 and ACOX1 | 10709653, 11296696, 11330072, 16766224, 3821403
MAR05189: Fatty Acid Beta Xoidation (C16:1->C14:1), Peroxisomal | CoA + H2O + NAD+ + O2 + 7-Hexadecenoyl Coenzyme A -> acetyl-CoA + H+ + H2O2 + NADH + 5-Tetradecenoyl Coenzyme A | peroxisome | - | ACAA1 and EHHADH and HSD17B4 and ACOX1 | 10709653, 11296696, 11330072, 16766224
MAR05119: Fatty Acid Beta Xoidation (C14:1->C12:1), Peroxisomal | CoA + H2O + NAD+ + O2 + 5-Tetradecenoyl Coenzyme A -> (3Z)-dodecenoyl-CoA + acetyl-CoA + H+ + H2O2 + NADH | peroxisome | - | ACAA1 and EHHADH and HSD17B4 and ACOX1 | 10709653, 11296696, 11330072, 16766224
MAR05999: Fatty Acid Beta Oxidation (C5->C5Oh), Mitochondrial | 3-methylcrotonyl-CoA + H2O -> 3-Hydroxyisovaleryl Coenzyme A | mitochondria | - | - | 8582058
MAR06503: Transport of 3-Hydroxyisovalerylcoa from Mitochondria into the Cytosol | 3-Hydroxyisovaleryl Coenzyme A [mitochondria] <-> 3-Hydroxyisovaleryl Coenzyme A [cytosol] | several | - | DBI | 20511713, 11859412, 16908521, 8001684
MAR06452: Fatty Acid Beta Oxidation Trans (C18:2->C16:2), Mitochondrial | (6Z,9Z)-octadecadienoyl-CoA + CoA + FAD + H2O + NAD+ -> acetyl-CoA + FADH2 + H+ + NADH + Trans7,10-Hexadecadienoyl Coenzyme A | mitochondria | - | ACADVL and HADHA and HADHB | 20195903, 20490924, 17143551
MAR05192: Fatty Acid Beta Oxidation (C16:2->C16:2Oh), Mitochondrial | FAD + H2O + Trans7,10-Hexadecadienoyl Coenzyme A -> FADH2 + 3-Hydroxy Trans7,10-Hexadecadienoyl Coenzyme A | mitochondria | - | ACADVL and HADHA | 21281499
MAR04616: Transport of 3-Hydroxy Trans7, 10-Hexadecadienoylcoa from Mitochondria into Cytosol | 3-Hydroxy Trans7,10-Hexadecadienoyl Coenzyme A [mitochondria] <-> 3-Hydroxy Trans7,10-Hexadecadienoyl Coenzyme A [cytosol] | several | - | DBI | 20511713, 11859412, 16908521, 8001684
MAR06449: Fatty Acid Beta Oxidation Trans (C16:2->C14:2), Mitochondrial | CoA + FAD + H2O + NAD+ + Trans7,10-Hexadecadienoyl Coenzyme A -> acetyl-CoA + FADH2 + H+ + NADH + Trans5,8Tetradecadienoyl Coenzyme A | mitochondria | - | ACADVL and HADHA and HADHB | 20195903, 20490924, 17143551
MAR05176: Fatty Acid Beta Oxidation (C14:2->C14:2Oh), Mitochondrial | FAD + H2O + Trans5,8Tetradecadienoyl Coenzyme A -> FADH2 + 3-Hydroxy Trans5,8Tetradecadienoyl Coenzyme A | mitochondria | - | ACADVL and HADHA | 21281499
MAR04578: Transport of 3-Hydroxytetradeca Dienoyl Coenzyme A from Mitochondria into Cytosol | 3-Hydroxy Trans5,8Tetradecadienoyl Coenzyme A [mitochondria] <-> 3-Hydroxy Trans5,8Tetradecadienoyl Coenzyme A [cytosol] | several | - | DBI | 20511713, 11859412, 16908521, 8001684
MAR06437: Fatty Acid Beta Oxidation Trans (C14:2->C12:2), Mitochondrial | CoA + FAD + H2O + NAD+ + Trans5,8Tetradecadienoyl Coenzyme A -> acetyl-CoA + FADH2 + H+ + NADH + Trans3,6Dodecadienoyl Coenzyme A | mitochondria | - | ACADVL and HADHA and HADHB | 20195903, 20490924, 17143551
MAR06418: Isomerization Trans (C12:2), Mitochondrial | Trans3,6Dodecadienoyl Coenzyme A -> Trans2,6Dodecadienoyl Coenzyme A | mitochondria | - | ECI1 | 15351645
MAR06407: Fatty Acid Beta Oxidation Trans (C12:2->C10:1), Mitochondrial | CoA + H2O + NAD+ + Trans2,6Dodecadienoyl Coenzyme A -> acetyl-CoA + H+ + NADH + Trans4Decenoyl Coenzyme A | mitochondria | - | ECHS1 and HADH and ACAA2 | 20195903, 20490924, 17143551
MAR06378: Fatty Acid Beta Oxidation Trans (C10:1->C10:2), Mitochondrial | FAD + Trans4Decenoyl Coenzyme A -> FADH2 + Cis2Trans4Decadienoyl Coenzyme A | mitochondria | - | ACADM | 15337167
MAR06390: Fatty Acid Beta Oxidation Trans (C10:2->C10:1), Mitochondrial | H+ + NADPH + Cis2Trans4Decadienoyl Coenzyme A -> NADP+ + trans-3-decenoyl-CoA | mitochondria | - | DECR1 | 7818482
MAR11736: Hydrolysis of Trans7, 10-Hexadecadienoylcoa to 7Z, 10Z-Hexadecadienoic Acid | H2O + Trans7,10-Hexadecadienoyl Coenzyme A -> CoA + H+ + 7Z,10Z-Hexadecadienoic Acid | mitochondria | 3.1.2.2 | ACOT7 or ACOT8 or ACOT13 or ACOT2 | 11755680 Closed in the default model.
MAR06485: Transport of Glutaryl Coenzyme A from Mitochondria into Cytosol | glutaryl-CoA [mitochondria] <-> glutaryl-CoA [cytosol] | several | - | DBI | 20511713, 11859412, 16908521, 8001684
MAR06593: Transport of Isovaleryl Coenzyme A from Mitochondria into Cytosol | isovaleryl-CoA [mitochondria] -> isovaleryl-CoA [cytosol] | several | - | DBI | 20511713, 11859412, 16908521, 8001684
MAR06604: Uptake of Vaccenic Acid | ATP [cytosol] + cis-vaccenic acid [extracellular] + CoA [cytosol] -> AMP [cytosol] + PPi [cytosol] + 11-Octadecenoyl Coenzyme A [cytosol] | several | - | SLC27A5 or SLC27A6 or SLC27A1 or SLC27A2 or SLC27A3 or SLC27A4 | 16868315, 17901542, 16357361, 17495600 Closed in the default model.
MAR06706: Transport of 3-Hydroxy-Octadecenoyl Carnitine into Extra Cellular Space | 3-Hydroxy-Octadecenoyl Carnitine [cytosol] -> 3-Hydroxy-Octadecenoyl Carnitine [extracellular] | several | - | - | 19720082 Closed in the default model.
MAR06846: Activation of Succinate | ATP + CoA + succinate -> AMP + PPi + succinyl-CoA | cytosol | - | - | 16103133 Closed in the default model.
MAR06853: Transport of Myristoyl Carnitine into Extra Cellular Space | tetradecenoylcarnitine(5) [cytosol] -> tetradecenoylcarnitine(5) [extracellular] | several | - | - | 19720082 Closed in the default model.
MAR06857: Transport of Tetradecenoyl Carnitine into Extra Cellular Space | Tetradecenoyl Carnitine [cytosol] -> Tetradecenoyl Carnitine [extracellular] | several | - | - | 19720082 Closed in the default model.
MAR09948: Acylcoa Hydrolase, Cis, Cis-11, 14-Eicosadienoyl Coenzyme A | (11Z,14Z)-eicosadienoyl-CoA + H2O -> CoA + H+ + Cis,Cis-11,14-Eicosadienoic Acid | cytosol | 3.1.2.2 | - | -
MAR09949: Acylcoa Hydrolase, Cytosolic | H2O + hexanoyl-CoA -> CoA + H+ + Hexanoate (N-C6:0) | cytosol | 3.1.2.2 | - | - Closed in the default model.
MAR09950: Hydrolysis of Tetradecadienoyl Coenzyme A to Cis-5, 8-Tetradecadienoic Acid | H2O + Tetradecadienoyl Coenzyme A -> CoA + H+ + Cia-5,8, Tetradecadienoic Acid | cytosol | 3.1.2.2 | - | - Closed in the default model.
MAR11294: Hydrolysis of Fatty Acyl Coenzyme A (14:1) | H2O + Tetradecenoyl Coenzyme A (N-C14:1) -> (9E)-tetradecenoic acid + CoA + H+ | cytosol | - | ACOT1 | - Closed in the default model.
MAR11544: Formation of Hexanoic Acid | H2O + hexanoyl-CoA -> CoA + H+ + hexanoic acid | cytosol | - | - | 8371066 Closed in the default model.
MAR11545: Formation of 5-Hydroxy-Hexanoate | H+ + hexanoic acid + NADPH + O2 -> H2O + NADP+ + 5-Hydroxyhexanoic Acid | cytosol | - | - | 8371066 Closed in the default model.
MAR11548: Formation of 7-Hydroxy-Octanoate | H+ + NADPH + O2 + octanoic acid -> H2O + NADP+ + 7-Hydroxy-Octanoate | cytosol | - | - | 8799296, 2094705 Closed in the default model.
MAR11551: Formation of Ethylmalonyl Coa | butyryl-CoA + CO2 -> H+ + Ethylmalonyl Coenzyme A | cytosol | - | - | 500826, 8283379, 22133302, 8725270 Closed in the default model.
MAR11552: Formation of Ethylmalonic Acid | H2O + Ethylmalonyl Coenzyme A -> CoA + H+ + Ethylmalonic Acid | cytosol | - | - | 500826, 8283379, 22133302, 8725270 Closed in the default model.
MAR11558: Formation of Methyl-Succinyl Coa | Ethylmalonyl Coenzyme A -> Methyl-Succinyl Coenzyme A | cytosol | 1.1.1.27 | - | 8799296, 2094705 Closed in the default model.
MAR11559: Formation of Methyl-Succinate | H2O + Methyl-Succinyl Coenzyme A -> CoA + H+ + Methyl-Succinate | cytosol | - | - | 8799296, 2094705 Closed in the default model.
MAR11744: Dehydrogenation of Heptadecanoyl Coa | FAD + heptadecanoyl-CoA -> FADH2 + Trans-Delta-2-Heptadecanoyl Coenzyme A | mitochondria | 1.3.8.8 | ACADL | - Closed in the default model.
MAR11745: Hydrolysis of Heptadecenoyl Coa | H2O + Trans-Delta-2-Heptadecanoyl Coenzyme A -> CoA + H+ + Trans-Delta-2-Heptadecanoic Acid | mitochondria | 3.1.2.2 | ACOT7 or ACOT8 or ACOT13 or ACOT2 | 11755680 Closed in the default model.
MAR11749: Hydrolysis of Trans, Cis, Cis-2, 11, 14-Eicosatrienoyl Coenzyme A to Trans, Cis, Cis-2, 11, 14-Eicosatrienoic Acid | H2O + trans,cis,cis-2,11,14-eicosatrienoyl-CoA -> CoA + H+ + Trans,Cis,Cis-2,11,14-Eicosatrienoic Acid | cytosol | 3.1.2.2 | ACOT7 or ACOT13 or ACOT11 or ACOT1 | 11755680 Closed in the default model.
MAR00562: Electron Transfer Flavoprotein | FADH2 + Electron Transfer Flavoprotein Oxidized -> FAD + Electron Transfer Flavoprotein Reduced | mitochondria | - | ETFB and ETFA | 3170610, 7601336
MAR00563: Electron Transfer Flavoprotein-Ubiquinone Oxidoreductase | ubiquinone + Electron Transfer Flavoprotein Reduced -> ubiquinol + Electron Transfer Flavoprotein Oxidized | mitochondria | 1.5.5.1 | ETFDH | 10444348, 12049629
MAR01675: Peroxisomal Acyl Coenzyme A Thioesterase | H2O + phytanoyl-CoA -> CoA + H+ + Phytanate | peroxisome | - | ACOT2 | 10944470
MAR05323: Fatty Acid Activation (C16Br), Peroxisomal | ATP + CoA + Phytanate -> AMP + phytanoyl-CoA + PPi | peroxisome | - | SLC27A2 | 11591435
Boundary reactions, extracellular, both ways: Cis,Cis-11,14-Eicosadienoic Acid.